One subsystem of LPL_RA6 (Devlin-Moyer/macaw), a genome-scale metabolic model of Lactiplantibacillus plantarum WCFS1: 10 reactions and 22 genes.

1. 2-hydroxybutyrate:NAD+ oxidoreductase, EC 1.1.1.27
   NAD+ + 2-Hydroxybutanoic acid <=> NADH + H+ + 2-Oxobutanoate  (system)
   Genes: lp_0537 or lp_1101 or lp_0350 or lp_2349 or lp_1245

2. propanoyl-CoA:formate C-propanoyltransferase, EC 2.3.1.54
   CoA + 2-Oxobutanoate <=> Formate + Propanoyl-CoA  (system)
   Genes: lp_2598 or lp_3313

3. propanoyl-CoA:phosphate propanoyltransferase, EC 2.3.1.8, 2.3.1.222
   Orthophosphate + Propanoyl-CoA <=> CoA + Propanoyl phosphate  (system)
   Genes: lp_0807

4. ATP:propanoate phosphotransferase, EC 2.7.2.1, 2.7.2.15
   ATP + Propanoate <=> ADP + Propanoyl phosphate  (system)
   Genes: lp_2242 or lp_0310 or lp_0210

5. R10996, EC 1.2.4.4
   Thiamin diphosphate + 2-Oxobutanoate => CO2 + 2-(alpha-Hydroxypropyl)thiamine diphosphate  (system)
   Genes: lp_2154 or lp_2153

6. R10997, EC 1.2.4.4
   Enzyme N6-(lipoyl)lysine + 2-(alpha-Hydroxypropyl)thiamine diphosphate => Thiamin diphosphate + Enzyme N6-(S-propyldihydrolipoyl)lysine  (system)
   Genes: lp_2154 or lp_2153

7. propanoyl-CoA:enzyme N6-(dihydrolipoyl)lysine S-propanoyltransferase, EC 2.3.1.168
   CoA + Enzyme N6-(S-propyldihydrolipoyl)lysine => Propanoyl-CoA + Enzyme N6-(dihydrolipoyl)lysine  (system)
   Genes: lp_2152

8. Propane-1,3-diol:NAD+ 1-oxidoreductase, EC 1.1.1.202
   NADH + H+ + Propanal => NAD+ + Propane-1-ol  (system)
   Genes: lp_3051

9. propan-2-ol:NAD+ oxidoreductase, EC 1.1.1.-
   NAD+ + Propan-2-ol <=> NADH + H+ + Acetone  (system)
   Genes: lp_1665 or lp_2873

10. hydroxyacetone:NAD+ 1-oxidoreductase, EC 1.1.1.-
   NADH + H+ + Methylglyoxal => NAD+ + Hydroxyacetone  (system)
   Genes: lp_2890 or lp_3489 or lp_0137 or lp_3318 or lp_3100

Subsystem: Propanoate metabolism